626522.11 (emmamglass/ProbioticsAndWomensHealth): genome-scale metabolic model of Alloprevotella tannerae ATCC 51259
File 626522.11.sbml in the GitHub repository emmamglass/ProbioticsAndWomensHealth.

The model has 819 reactions, 868 metabolites and 516 genes. Metabolites by compartment: cytosol 818, extracellular 50.
The model file names no subsystems; reactions are grouped by the subsystem or pathway that their identifiers have in BiGG, VMH, KEGG or MetaCyc, so a group may be only a fragment of its pathway.

Subsystems (reactions, genes):
- Reactions with no subsystem: 96, 78
- Purine metabolism: 69, 57
- Pyrimidine metabolism: 63, 45
- Exchange and demand reactions: 51, 0
- Transport: 43, 0
- Fatty acid biosynthesis: 27, 8
- Glycolysis / Gluconeogenesis: 20, 22
- Cysteine and methionine metabolism: 16, 16
- Folate biosynthesis: 15, 13
- One carbon pool by folate: 15, 10
- Nicotinate and nicotinamide metabolism: 15, 15
- Terpenoid backbone biosynthesis: 14, 9
- Glycine, serine and threonine metabolism: 14, 19
- Lipopolysaccharide biosynthesis: 13, 16
- Fructose and mannose metabolism: 12, 19
- Lysine biosynthesis: 12, 12
- Amino sugar and nucleotide sugar metabolism: 11, 10
- Alanine, aspartate and glutamate metabolism: 11, 14
- Pantothenate and CoA biosynthesis: 10, 9
- Phenylalanine, tyrosine and tryptophan biosynthesis: 10, 12
- Glycerophospholipid metabolism: 10, 7
- Riboflavin metabolism: 10, 9
- Arginine and proline metabolism: 10, 9
- Valine, leucine and isoleucine degradation: 10, 4
- Drug metabolism - other enzymes: 9, 10
- Ubiquinone and other terpenoid-quinone biosynthesis: 9, 7
- Porphyrin and chlorophyll metabolism: 9, 13
- Pentose phosphate pathway: 8, 11
- Peptidoglycan biosynthesis: 8, 9
- Citrate cycle (TCA cycle): 8, 9
- Thiamine metabolism: 7, 9
- Histidine metabolism: 7, 7
- Galactose metabolism: 7, 9
- Tryptophan metabolism: 7, 1
- Butanoate metabolism: 6, 5
- Phenylalanine metabolism: 6, 8
- Streptomycin biosynthesis: 6, 9
- Pyruvate metabolism: 6, 9
- Methane metabolism: 5, 5
- Vitamin B6 metabolism: 5, 6
- Chlorocyclohexane and chlorobenzene degradation: 5, 2
- Nitrogen metabolism: 5, 11
- Selenocompound metabolism: 5, 18
- Starch and sucrose metabolism: 4, 8
- Fatty Acid Degradation: 4, 2
- Toluene degradation: 4, 3
- Propanoate metabolism: 4, 4
- Monoterpenoid biosynthesis: 4, 1
- Glutathione metabolism: 4, 5
- Sulfur metabolism: 3, 3
- fatty acid beta-oxidation II (peroxisome): 3, 2
- Nitrotoluene degradation: 3, 1
- Biotin metabolism: 3, 2
- Glyoxylate and dicarboxylate metabolism: 3, 7
- D-Glutamine and D-glutamate metabolism: 3, 3
- Aminobenzoate degradation: 3, 2
- beta-Alanine metabolism: 3, 3
- Pentose and glucuronate interconversions: 3, 2
- Lipoic acid metabolism: 3, 2
- Sphingolipid metabolism: 2, 6
- Taurine and hypotaurine metabolism: 2, 2
- Fluorobenzoate degradation: 2, 2
- D-Alanine metabolism: 2, 3
- Glycerolipid metabolism: 2, 4
- Limonene and pinene degradation: 2, 2
- Inositol phosphate metabolism: 2, 2
- Butirosin and neomycin biosynthesis: 2, 4
- dTDP-3-acetamido-alpha-D-fucose biosynthesis: 2, 2
- Carbon fixation in photosynthetic organisms: 2, 2
- Tyrosine metabolism: 2, 1
- Arachidonic acid metabolism: 2, 1
- capsaicin biosynthesis: 2, 0
- lactose degradation II: 1, 4
- Kdo transfer to lipid IVA III (Chlamydia): 1, 2
- N-Glycan biosynthesis: 1, 4
- Styrene degradation: 1, 1
- cyanate degradation: 1, 1
- superpathway of seleno-compound metabolism: 1, 1
- Phenylpropanoid biosynthesis: 1, 1
- Biosynthesis of unsaturated fatty acids: 1, 2
- superpathway of (Kdo)2-lipid A biosynthesis: 1, 1
- Glycosphingolipid biosynthesis - ganglio series: 1, 3
- molybdenum cofactor biosynthesis: 1, 2
- Caprolactam degradation: 1, 1
- enterobacterial common antigen biosynthesis: 1, 3
- pyruvate fermentation to acetate and lactate I: 1, 1
- superpathway of cytosolic glycolysis (plants), pyruvate dehydrogenase and TCA cycle: 1, 1
- citrate lyase activation: 1, 1
- Biosynthesis of ansamycins: 1, 1
- Polycyclic aromatic hydrocarbon degradation: 1, 1
- Chloroalkane and chloroalkene degradation: 1, 1
- mevalonate pathway II (archaea): 1, 0
- 4-aminophenol degradation: 1, 0
- L-leucine degradation I: 1, 0
- Valine, leucine and isoleucine biosynthesis: 1, 0
- L-lysine degradation XI (mammalian): 1, 0
- L-methionine biosynthesis IV (archaea): 1, 0
- iron reduction and absorption: 1, 0
- L-lysine biosynthesis I: 1, 0
- poly(ribitol phosphate) wall teichoic acid biosynthesis I (B. subtilis): 1, 0
- nitrite-dependent anaerobic methane oxidation: 1, 0
- nitrogen fixation II (flavodoxin): 1, 0
- L-lysine degradation VI: 1, 0
- rubber biosynthesis: 1, 0
- nitrate reduction I (denitrification): 1, 0
- Bisphenol degradation: 1, 0

Biomass reaction Biomass Reaction: 0.4 Protein biosynthesis + 0.15 RNA transcription + 0.05 DNA replication + 0.05 Lipid + 0.2 Cell Wall polymer + 0.2 Cofactor Pool + 20 H2O + 20 ATP => Biomass + 20 ADP + 20 Phosphate